Path2Models BMID000000141014: Fatty acid elongation
Organism: Enterobacter asburiae (strain LF7a)
25 reactions and 11 genes.
The model assigns no subsystems; reactions are grouped by the KEGG pathway of their KEGG reaction, so a group may be only a fragment of its pathway. Arrows are two-way because the pipeline did not curate directions.

- CoA + 3-oxohexanoyl-CoA ⇌ acetyl-CoA(4-) + butanoyl-CoA in the intracellular. butanoyl-CoA:acetyl-CoA C-butanoyltransferase (EC 2.3.1.155, 2.3.1.16, 2.3.1.9), encoded by Entas_3549 or Entas_3055 or Entas_4233.
- CoA + 3-oxooctanoyl-CoA ⇌ acetyl-CoA(4-) + hexanoyl-CoA in the intracellular. Hexanoyl-CoA:acetyl-CoA C-acyltransferase (EC 2.3.1.155, 2.3.1.16, 2.3.1.9), encoded by Entas_3055 or Entas_4233.
- CoA + 3-oxodecanoyl-CoA ⇌ acetyl-CoA(4-) + octanoyl-CoA(4-) in the intracellular. Octanoyl-CoA:acetyl-CoA C-acyltransferase (EC 2.3.1.155, 2.3.1.16, 2.3.1.9), encoded by Entas_3055 or Entas_4233.
- CoA + 3-oxolauroyl-CoA ⇌ acetyl-CoA(4-) + decanoyl-CoA in the intracellular. Decanoyl-CoA:acetyl-CoA C-acyltransferase (EC 2.3.1.155, 2.3.1.16, 2.3.1.9), encoded by Entas_3055 or Entas_4233.
- CoA + 3-oxotetradecanoyl-CoA ⇌ acetyl-CoA(4-) + lauroyl-CoA(4-) in the intracellular. Lauroyl-CoA:acetyl-CoA C-acyltransferase (EC 2.3.1.155, 2.3.1.16, 2.3.1.9), encoded by Entas_3055 or Entas_4233.
- CoA + 3-oxopalmitoyl-CoA(4-) ⇌ acetyl-CoA(4-) + myristoyl-CoA(4-) in the intracellular. myristoyl-CoA:acetylCoA C-myristoyltransferase (EC 2.3.1.155, 2.3.1.16, 2.3.1.9), encoded by Entas_3055 or Entas_4233.
- H(+) + NADPH + trans-tetradec-2-enoyl-CoA ⇌ myristoyl-CoA(4-) + NADP(+) in the intracellular. trans-Tetradec-2-enoyl-CoA reductase (EC 1.3.1.38, 1.3.1.8), encoded by Entas_0816.
- H(+) + (E)-hexadec-2-enoyl-CoA + NADPH ⇌ NADP(+) + palmitoyl-CoA in the intracellular. hexadecanoyl-CoA:NADP+ trans-2-oxidoreductase (EC 1.3.1.38, 1.3.1.8), encoded by Entas_0816.
- H(+) + NADPH + trans-dodec-2-enoyl-CoA(4-) ⇌ lauroyl-CoA(4-) + NADP(+) in the intracellular. trans-Dodec-2-enoyl-CoA reductase (EC 1.3.1.38, 1.3.1.8), encoded by Entas_0816.
- H(+) + trans-dec-2-enoyl-CoA + NADPH ⇌ decanoyl-CoA + NADP(+) in the intracellular. trans-Dec-2-enoyl-CoA reductase (EC 1.3.1.38, 1.3.1.8), encoded by Entas_0816.
- H(+) + NADPH + trans-oct-2-enoyl-CoA ⇌ octanoyl-CoA(4-) + NADP(+) in the intracellular. trans-Oct-2-enoyl-CoA reductase (EC 1.3.1.38, 1.3.1.8), encoded by Entas_0816.
- H(+) + NADPH + trans-hex-2-enoyl-CoA ⇌ NADP(+) + hexanoyl-CoA in the intracellular. trans-Hex-2-enoyl-CoA reductase (EC 1.3.1.38, 1.3.1.8), encoded by Entas_0816.
- H2O + palmitoyl-CoA ⇌ H(+) + palmitate + CoA in the intracellular. Palmitoyl-CoA hydrolase (EC 3.1.2.2, 3.1.2.22), encoded by Entas_2391 or Entas_0953 or Entas_1004 or Entas_2513.
- H(+) + NADH(2-) + 3-oxohexanoyl-CoA ⇌ (S)-3-hydroxyhexanoyl-CoA + NAD(+) in the intracellular. (S)-hydroxyhexanoyl-CoA:NAD+ oxidoreductase (EC 1.1.1.211, 1.1.1.35), encoded by Entas_3054 or Entas_4232.
- H2O + trans-hex-2-enoyl-CoA ⇌ (S)-3-hydroxyhexanoyl-CoA in the intracellular. (S)-Hydroxyhexanoyl-CoA hydro-lyase (EC 4.2.1.-, 4.2.1.17, 4.2.1.74), encoded by Entas_2031 or Entas_3054 or Entas_4232.
- H(+) + NADH(2-) + 3-oxooctanoyl-CoA ⇌ (S)-3-hydroxyoctanoyl-CoA + NAD(+) in the intracellular. (S)-hydroxyoctanoyl-CoA:NAD+ oxidoreductase (EC 1.1.1.211, 1.1.1.35), encoded by Entas_3054 or Entas_4232.
- H2O + trans-oct-2-enoyl-CoA ⇌ (S)-3-hydroxyoctanoyl-CoA in the intracellular. (S)-Hydroxyoctanoyl-CoA hydro-lyase (EC 4.2.1.17, 4.2.1.74), encoded by Entas_2031 or Entas_3054 or Entas_4232.
- H(+) + NADH(2-) + 3-oxodecanoyl-CoA ⇌ (S)-3-hydroxydecanoyl-CoA + NAD(+) in the intracellular. (S)-hydroxydecanoyl-CoA:NAD+ oxidoreductase (EC 1.1.1.211, 1.1.1.35), encoded by Entas_3054 or Entas_4232.
- H2O + trans-dec-2-enoyl-CoA ⇌ (S)-3-hydroxydecanoyl-CoA in the intracellular. (S)-Hydroxydecanoyl-CoA hydro-lyase (EC 4.2.1.17, 4.2.1.74), encoded by Entas_2031 or Entas_3054 or Entas_4232.
- H(+) + NADH(2-) + 3-oxolauroyl-CoA ⇌ (S)-3-hydroxylauroyl-CoA + NAD(+) in the intracellular. (S)-3-hydroxydodecanoyl-CoA:NAD+ oxidoreductase (EC 1.1.1.211, 1.1.1.35), encoded by Entas_3054 or Entas_4232.
- H2O + trans-dodec-2-enoyl-CoA(4-) ⇌ (S)-3-hydroxylauroyl-CoA in the intracellular. (S)-3-Hydroxydodecanoyl-CoA hydro-lyase (EC 4.2.1.17, 4.2.1.74), encoded by Entas_2031 or Entas_3054 or Entas_4232.
- H(+) + NADH(2-) + 3-oxotetradecanoyl-CoA ⇌ (S)-3-hydroxytetradecanoyl-CoA + NAD(+) in the intracellular. (S)-3-Hydroxytetradecanoyl-CoA:NAD+ oxidoreductase (EC 1.1.1.211, 1.1.1.35), encoded by Entas_3054 or Entas_4232.
- H2O + trans-tetradec-2-enoyl-CoA ⇌ (S)-3-hydroxytetradecanoyl-CoA in the intracellular. (S)-3-Hydroxytetradecanoyl-CoA hydro-lyase (EC 4.2.1.17, 4.2.1.74), encoded by Entas_2031 or Entas_3054 or Entas_4232.
- H(+) + NADH(2-) + 3-oxopalmitoyl-CoA(4-) ⇌ NAD(+) + (S)-3-hydroxypalmitoyl-CoA in the intracellular. (S)-3-Hydroxyhexadecanoyl-CoA:NAD+ oxidoreductase (EC 1.1.1.211, 1.1.1.35), encoded by Entas_3054 or Entas_4232.
- H2O + (E)-hexadec-2-enoyl-CoA ⇌ (S)-3-hydroxypalmitoyl-CoA in the intracellular. (S)-3-Hydroxyhexadecanoyl-CoA hydro-lyase (EC 4.2.1.17, 4.2.1.74), encoded by Entas_2031 or Entas_3054 or Entas_4232.

Genes: Entas_3549, Entas_3055, Entas_4233, Entas_3054, Entas_4232, Entas_2031, Entas_2391, Entas_0953, Entas_1004, Entas_2513, Entas_0816